A KEGG organism pathway
Organism: Erythrobacter sp. BLCC-B19 (Prokaryotes > Bacteria > Alphaproteobacteria > Erythrobacter)
Genes are placed on KEGG's reference pathway by orthology. The organism may not use every step.

Reaction sequence 1 (genes listed for only part of it):
(1) Geranylgeranyl diphosphate => Prephytoene diphosphate. 2 Geranylgeranyl diphosphate <=> Diphosphate + Prephytoene diphosphate (R02065, EC 2.5.1.32). Catalysed by 15-cis-phytoene synthase: PS060_08925.
(2) Prephytoene diphosphate => 15-cis-Phytoene. Prephytoene diphosphate <=> Diphosphate + 15-cis-Phytoene (R04218, EC 2.5.1.32). Catalysed by 15-cis-phytoene synthase: PS060_08925.
(3) 15-cis-Phytoene => 15,9'-dicis-Phytofluene. Reaction R09653. No gene is listed for this step.
(4) 15,9'-dicis-Phytofluene => 9,15,9'-tricis-zeta-Carotene. Reaction R09654. No gene is listed for this step.
(5) 9,15,9'-tricis-zeta-Carotene => 9,9'-dicis-zeta-Carotene. Reaction R09655. No gene is listed for this step.
(6) 9,9'-dicis-zeta-Carotene => 7,9,9'-tricis-Neurosporene. Reaction R09656. No gene is listed for this step.
(7) 7,9,9'-tricis-Neurosporene => 7,9,7',9'-tetracis-Lycopene. Reaction R09658. No gene is listed for this step.
(8) 7,9,7',9'-tetracis-Lycopene => Lycopene. Reaction R07512. No gene is listed for this step.
(9) From the product of step 2: 15-cis-Phytoene => all-trans-Phytofluene. 15-cis-Phytoene + Acceptor <=> all-trans-Phytofluene + Reduced acceptor (R09692, EC 1.3.99.28, 1.3.99.29, 1.3.99.31). Catalysed by phytoene desaturase: PS060_08940.
(10) all-trans-Phytofluene => all-trans-zeta-Carotene. all-trans-Phytofluene + Acceptor <=> all-trans-zeta-Carotene + Reduced acceptor (R04787, EC 1.3.99.28, 1.3.99.29, 1.3.99.31). Catalysed by phytoene desaturase: PS060_08940.
(11) all-trans-zeta-Carotene => all-trans-Neurosporene. all-trans-zeta-Carotene + Reduced acceptor + Oxygen <=> all-trans-Neurosporene + 2 H2O + Acceptor (R04798, EC 1.3.99.26, 1.3.99.28, 1.3.99.31). Catalysed by phytoene desaturase: PS060_08940.
(12) all-trans-Neurosporene => Lycopene. all-trans-Neurosporene + Reduced acceptor + Oxygen <=> Lycopene + Acceptor + 2 H2O (R04800, EC 1.3.99.26, 1.3.99.31). Catalysed by phytoene desaturase: PS060_08940.

Reaction sequence 2:
(1) Lycopene => 1-Hydroxy-1,2-dihydrolycopene. Lycopene + H2O <=> 1-Hydroxy-1,2-dihydrolycopene (R07519, EC 4.2.1.131). Catalysed by carotenoid 1,2-hydratase: PS060_01670.
(2) 1-Hydroxy-1,2-dihydrolycopene => 3,4-Dehydrorhodopin. 1-Hydroxy-1,2-dihydrolycopene + Acceptor <=> 3,4-Dehydrorhodopin + Reduced acceptor (R07520, EC 1.3.99.27). Catalysed by 1-hydroxycarotenoid 3,4-desaturase: crtI (PS060_01675).
(3) 3,4-Dehydrorhodopin => Anhydrorhodovibrin. 3,4-Dehydrorhodopin + S-Adenosyl-L-methionine <=> Anhydrorhodovibrin + S-Adenosyl-L-homocysteine (R07521, EC 2.1.1.210). Catalysed by demethylspheroidene O-methyltransferase: PS060_01680.
(4) Anhydrorhodovibrin => Rhodovibrin. Anhydrorhodovibrin + H2O <=> Rhodovibrin (R07522, EC 4.2.1.131). Catalysed by carotenoid 1,2-hydratase: PS060_01670.
(5) Rhodovibrin <=> Hydroxyspirilloxanthin (R07523, EC 1.3.99.27). Catalysed by 1-hydroxycarotenoid 3,4-desaturase: crtI.
(6) Hydroxyspirilloxanthin => Spirilloxanthin. Hydroxyspirilloxanthin + S-Adenosyl-L-methionine <=> Spirilloxanthin + S-Adenosyl-L-homocysteine (R07524, EC 2.1.1.210). Catalysed by demethylspheroidene O-methyltransferase: PS060_01680.

Reaction sequence 3:
(1) beta-Carotene => Echinenone. beta-Carotene + 2 Reduced acceptor + 2 Oxygen <=> Echinenone + 2 Acceptor + 3 H2O (R05345, EC 1.14.99.63). Catalysed by beta-carotene/zeaxanthin 4-ketolase: PS060_01320.
(2) Echinenone => Canthaxanthin. Echinenone + 2 Reduced acceptor + 2 Oxygen <=> Canthaxanthin + 2 Acceptor + 3 H2O (R07563, EC 1.14.99.63). Catalysed by beta-carotene/zeaxanthin 4-ketolase: PS060_01320.
(3) Canthaxanthin => Phoenicoxanthin. Canthaxanthin + 2 Reduced ferredoxin + H+ + Oxygen <=> Phoenicoxanthin + 2 Oxidized ferredoxin + H2O (R07568, EC 1.14.15.24). Catalysed by beta-carotene 3-hydroxylase: PS060_01315.
(4) Phoenicoxanthin => Astaxanthin. Phoenicoxanthin + 2 Reduced ferredoxin + H+ + Oxygen <=> Astaxanthin + 2 Oxidized ferredoxin + H2O (R07572, EC 1.14.15.24). Catalysed by beta-carotene 3-hydroxylase: PS060_01315.

Reaction sequence 4:
(1) Lycopene <=> gamma-Carotene (R05341, EC 5.5.1.19). Catalysed by lycopene beta-cyclase: crtY (PS060_08945).
(2) gamma-Carotene <=> beta-Carotene (R03824, EC 5.5.1.19). Catalysed by lycopene beta-cyclase: crtY.
(3) beta-Carotene => beta-Cryptoxanthin. beta-Carotene + 2 Reduced ferredoxin + H+ + Oxygen <=> beta-Cryptoxanthin + 2 Oxidized ferredoxin + H2O (R07558, EC 1.14.15.24). Catalysed by beta-carotene 3-hydroxylase: PS060_01315.
(4) beta-Cryptoxanthin => Zeaxanthin. beta-Cryptoxanthin + 2 Reduced ferredoxin + H+ + Oxygen <=> Zeaxanthin + 2 Oxidized ferredoxin + H2O (R07559, EC 1.14.15.24). Catalysed by beta-carotene 3-hydroxylase: PS060_01315.

Reaction sequence 5 (genes listed for only part of it):
(1) Lycopene => gamma-Carotene. Reaction R05341 (crtY), as in step 1 of reaction sequence 4.
(2) gamma-Carotene => 1'-Hydroxy-gamma-carotene. gamma-Carotene + H2O <=> 1'-Hydroxy-gamma-carotene (R07516, EC 4.2.1.131). Catalysed by carotenoid 1,2-hydratase: PS060_01670.
(3) 1'-Hydroxy-gamma-carotene => 1'-Hydroxy-1',2'-dihydro-beta,psi-caroten-4'-one. Reaction R12752. No gene is listed for this step.
(4) 1'-Hydroxy-1',2'-dihydro-beta,psi-caroten-4'-one => Thiothece-474. 1'-Hydroxy-1',2'-dihydro-beta,psi-caroten-4'-one + S-Adenosyl-L-methionine <=> Thiothece-474 + S-Adenosyl-L-homocysteine (R12753, EC 2.1.1.210). Catalysed by demethylspheroidene O-methyltransferase: PS060_01680.
(5) Thiothece-474 => Okenone. Reaction R07849. No gene is listed for this step.

Reaction sequence 6 (genes listed for only part of it):
(1) Lycopene => delta-Carotene. Reaction R06963. No gene is listed for this step.
(2) delta-Carotene <=> alpha-Carotene (R06962, EC 5.5.1.19). Catalysed by lycopene beta-cyclase: crtY.
(3) alpha-Carotene => Zeinoxanthin. alpha-Carotene + 2 Reduced ferredoxin + H+ + Oxygen <=> Zeinoxanthin + 2 Oxidized ferredoxin + H2O (R07530, EC 1.14.15.24). Catalysed by beta-carotene 3-hydroxylase: PS060_01315.
(4) Zeinoxanthin => Lutein. Reaction R07531. No gene is listed for this step.

Further reactions:
* Prephytoene diphosphate => 15-cis-Phytoene. Prephytoene diphosphate <=> all-trans-Phytoene + Diphosphate (R07270, EC 2.5.1.32). Catalysed by 15-cis-phytoene synthase: PS060_08925.
* all-trans-Neurosporene <=> beta-Zeacarotene (R04801, EC 5.5.1.19). Catalysed by lycopene beta-cyclase: crtY.
* beta-Zeacarotene <=> 7,8-Dihydro-beta-carotene (R07856, EC 5.5.1.19). Catalysed by lycopene beta-cyclase: crtY.
* all-trans-Neurosporene => Chloroxanthin. all-trans-Neurosporene + H2O <=> Chloroxanthin (R07532, EC 4.2.1.131). Catalysed by carotenoid 1,2-hydratase: PS060_01670.
* Chloroxanthin => 3,4-Dihydrospheroidene. Chloroxanthin + S-Adenosyl-L-methionine <=> 3,4-Dihydrospheroidene + S-Adenosyl-L-homocysteine (R07533, EC 2.1.1.210). Catalysed by demethylspheroidene O-methyltransferase: PS060_01680.
* Chloroxanthin <=> Demethylspheroidene (R07534, EC 1.3.99.27). Catalysed by 1-hydroxycarotenoid 3,4-desaturase: crtI.
* Demethylspheroidene => Spheroidene. Demethylspheroidene + S-Adenosyl-L-methionine <=> Spheroidene + S-Adenosyl-L-homocysteine (R07535, EC 2.1.1.210). Catalysed by demethylspheroidene O-methyltransferase: PS060_01680.
* Spheroidene => Hydroxyspheroidene. Spheroidene + H2O <=> Hydroxyspheroidene (R07536, EC 4.2.1.131). Catalysed by carotenoid 1,2-hydratase: PS060_01670.
* Spheroidenone => Hydroxyspheroidenone. Spheroidenone + H2O <=> Hydroxyspheroidenone (R07539, EC 4.2.1.131). Catalysed by carotenoid 1,2-hydratase: PS060_01670.
* 1-Hydroxy-1,2-dihydrolycopene => 3,4-Dihydroanhydrorhodovibrin. 1-Hydroxy-1,2-dihydrolycopene + S-Adenosyl-L-methionine <=> 3,4-Dihydroanhydrorhodovibrin + S-Adenosyl-L-homocysteine (R07527, EC 2.1.1.210). Catalysed by demethylspheroidene O-methyltransferase: PS060_01680.
* 3,4-Dihydroanhydrorhodovibrin => 3',4'-Dihydrorhodovibrin. 3,4-Dihydroanhydrorhodovibrin + H2O <=> 3',4'-Dihydrorhodovibrin (R07528, EC 4.2.1.131). Catalysed by carotenoid 1,2-hydratase: PS060_01670.
* 3',4'-Dihydrorhodovibrin => 3,4,3',4'-Tetrahydrospirilloxanthin. 3',4'-Dihydrorhodovibrin + S-Adenosyl-L-methionine <=> 3,4,3',4'-Tetrahydrospirilloxanthin + S-Adenosyl-L-homocysteine (R07529, EC 2.1.1.210). Catalysed by demethylspheroidene O-methyltransferase: PS060_01680.
* Chlorobactene => Hydroxychlorobactene. Chlorobactene + H2O <=> Hydroxychlorobactene (R07543, EC 4.2.1.131). Catalysed by carotenoid 1,2-hydratase: PS060_01670.
* (3R,2'S)-Myxol 2'-alpha-L-fucoside => (3S,2'S)-4-Ketomyxol 2'-alpha-L-fucoside. (3R,2'S)-Myxol 2'-alpha-L-fucoside + 2 Reduced acceptor + 2 Oxygen <=> (3S,2'S)-4-Ketomyxol 2'-alpha-L-fucoside + 2 Acceptor + 3 H2O (R07557, EC 1.14.99.64). Catalysed by beta-carotene/zeaxanthin 4-ketolase: PS060_01320.
* 1'-Hydroxy-gamma-carotene <=> 1'-Hydroxytorulene (R07517, EC 1.14.99.-). Catalysed by 1-hydroxycarotenoid 3,4-desaturase: crtI.
* alpha-Cryptoxanthin => Lutein. alpha-Cryptoxanthin + 2 Reduced ferredoxin + H+ + Oxygen <=> Lutein + 2 Oxidized ferredoxin + H2O (R07851, EC 1.14.15.24). Catalysed by beta-carotene 3-hydroxylase: PS060_01315.
* Echinenone => 3'-Hydroxyechinenone. Echinenone + 2 Reduced ferredoxin + H+ + Oxygen <=> 3'-Hydroxyechinenone + 2 Oxidized ferredoxin + H2O (R07561, EC 1.14.15.24). Catalysed by beta-carotene 3-hydroxylase: PS060_01315.
* 3'-Hydroxyechinenone => Phoenicoxanthin. 3'-Hydroxyechinenone + 2 Reduced acceptor + 2 Oxygen <=> Phoenicoxanthin + 2 Acceptor + 3 H2O (R07566, EC 1.14.99.64). Catalysed by beta-carotene/zeaxanthin 4-ketolase: PS060_01320.
* 3'-Hydroxyechinenone => Adonixanthin. 3'-Hydroxyechinenone + 2 Reduced ferredoxin + H+ + Oxygen <=> Adonixanthin + 2 Oxidized ferredoxin + H2O (R07569, EC 1.14.15.24). Catalysed by beta-carotene 3-hydroxylase: PS060_01315.
* Adonixanthin => Astaxanthin. Adonixanthin + 2 Reduced acceptor + 2 Oxygen <=> Astaxanthin + 2 Acceptor + 3 H2O (R07573, EC 1.14.99.64). Catalysed by beta-carotene/zeaxanthin 4-ketolase: PS060_01320.
* Echinenone => 3-Hydroxyechinenone. Echinenone + 2 Reduced ferredoxin + H+ + Oxygen <=> 3-Hydroxyechinenone + 2 Oxidized ferredoxin + H2O (R07562, EC 1.14.15.24). Catalysed by beta-carotene 3-hydroxylase: PS060_01315.
* 3-Hydroxyechinenone => Phoenicoxanthin. 3-Hydroxyechinenone + 2 Reduced acceptor + 2 Oxygen <=> Phoenicoxanthin + 2 Acceptor + 3 H2O (R07567, EC 1.14.99.63). Catalysed by beta-carotene/zeaxanthin 4-ketolase: PS060_01320.
* 3-Hydroxyechinenone => Adonixanthin. 3-Hydroxyechinenone + 2 Reduced ferredoxin + H+ + Oxygen <=> Adonixanthin + 2 Oxidized ferredoxin + H2O (R07570, EC 1.14.15.24). Catalysed by beta-carotene 3-hydroxylase: PS060_01315.
* Zeaxanthin => Adonixanthin. Zeaxanthin + 2 Reduced acceptor + 2 Oxygen <=> Adonixanthin + 2 Acceptor + 3 H2O (R07571, EC 1.14.99.64). Catalysed by beta-carotene/zeaxanthin 4-ketolase: PS060_01320.
* beta-Cryptoxanthin => 3'-Hydroxyechinenone. beta-Cryptoxanthin + 2 Reduced acceptor + 2 Oxygen <=> 3'-Hydroxyechinenone + 2 Acceptor + 3 H2O (R07564, EC 1.14.99.63). Catalysed by beta-carotene/zeaxanthin 4-ketolase: PS060_01320.
* beta-Cryptoxanthin => 3-Hydroxyechinenone. beta-Cryptoxanthin + 2 Reduced acceptor + 2 Oxygen <=> 3-Hydroxyechinenone + 2 Acceptor + 3 H2O (R07565, EC 1.14.99.64). Catalysed by beta-carotene/zeaxanthin 4-ketolase: PS060_01320.

Compounds on the reference map, across all species:
Geranylgeranyl diphosphate; trans,trans-Farnesyl diphosphate; beta-Carotene; Prephytoene diphosphate; Presqualene diphosphate; all-trans-Phytoene; all-trans-Phytofluene; 15-cis-Phytoene; all-trans-zeta-Carotene; all-trans-Neurosporene; Lycopene; alpha-Carotene; beta-Zeacarotene; gamma-Carotene; Abscisate; Zeaxanthin; Antheraxanthin; Astaxanthin; Canthaxanthin; Capsanthin; Capsorubin; delta-Carotene; Zeinoxanthin; beta-Cryptoxanthin; Echinenone; Lutein; Neoxanthin; Neurosporaxanthin; Torulene; Violaxanthin; Strigol; Phaseic acid; 9'-cis-Neoxanthin; 9-cis-Violaxanthin; Xanthoxin; Xanthoxic acid; Abscisic aldehyde; Abscisic alcohol; 8'-Hydroxyabscisate; 9,9'-dicis-zeta-Carotene; 7,9,7',9'-tetracis-Lycopene; 1'-Hydroxy-gamma-carotene; 1'-Hydroxytorulene; 1'-Hydroxy-gamma-carotene glucoside; 1'-Hydroxy-gamma-carotene glucoside ester; 3,4-Dehydrolycopene; 3,4-Dehydrorhodopin; Anhydrorhodovibrin; Rhodovibrin; Hydroxyspirilloxanthin; Spirilloxanthin; 2-Ketospirilloxanthin; 2,2'-Diketospirilloxanthin; 3,4-Dihydroanhydrorhodovibrin; 3',4'-Dihydrorhodovibrin; 3,4,3',4'-Tetrahydrospirilloxanthin; Chloroxanthin; 3,4-Dihydrospheroidene; Demethylspheroidene; Spheroidene; Hydroxyspheroidene; Spheroidenone; Hydroxyspheroidenone; Chlorobactene; Hydroxychlorobactene; Hydroxychlorobactene glucoside; Hydroxychlorobactene glucoside ester; (2'S)-Deoxymyxol 2'-(2,4-di-O-methyl-alpha-L-fucoside); (3R,2'S)-Myxol 2'-(2,4-di-O-methyl-alpha-L-fucoside); (2'S)-Deoxymyxol 2'-alpha-L-fucoside; (3R,2'S)-Myxol 2'-alpha-L-fucoside; (3S,2'S)-4-Ketomyxol 2'-alpha-L-fucoside; Isorenieratene; 3'-Hydroxyechinenone; 3-Hydroxyechinenone; Phoenicoxanthin; Adonixanthin; Zeaxanthin diglucoside; Abscisic acid glucose ester; Dihydrophaseic acid; alpha-Cryptoxanthin; Thermocryptoxanthin; Thermozeaxanthin; Thermobiszeaxanthin; 4,4'-Diapophytoene; 4,4'-Diaponeurosporene; 4,4'-Diaponeurosporenic acid; Glucosyl-4,4'-diaponeurosporenoate; Staphyloxanthin; Rhodopinal; Rhodopinal glucoside; (2S,2'S)-Oscillol; (2S,2'S)-Oscillol 2,2'-di(alpha-L-fucoside); epsilon-Carotene; R.g.-Keto I; R.g.-Keto III; Thiothece-474; Okenone; Caloxanthin; Nostoxanthin; 7,8-Dihydro-beta-carotene; beta-Isorenieratene; Astaxanthin diester; Strigolactone ABC-rings; 5-Deoxystrigol; 7,9,9'-tricis-Neurosporene; 9,15,9'-tricis-zeta-Carotene; 15,9'-dicis-Phytofluene; 1-Hydroxy-1,2-dihydrolycopene; 4,4'-Diapolycopene; 4,4'-Diapolycopenedial; 4,4'-Diaponeurosporen-4-al; 4'-Apo-beta,psi-caroten-4'-al; 9-cis-beta-Carotene; 9-cis-10'-Apo-beta-carotenal; Carlactone; 4,4'-Diapolycopene-4,4'-dioate; Dihydroisopentenyldehydrorhodopin; Isopentenyldehydrorhodopin; Dihydrobisanhydrobacterioruberin; 1'-Hydroxy-1',2'-dihydro-beta,psi-caroten-4'-one; Bisanhydrobacterioruberin; Monoanhydrobacterioruberin; Bacterioruberin; Sorgomol; (11R)-Carlactonoic acid; (11R)-Methyl carlactonoate; (11R)-Hydroxymethyl carlactonoate

This pathway is Carotenoid biosynthesis - Erythrobacter sp. BLCC-B19.
KEGG pathway erq00906
Class: Metabolism > Metabolism of terpenoids and polyketides

Modules complete in this genome:
* Lycopene biosynthesis, geranylgeranyl-PP => lycopene (M00097)
* Spirilloxanthin biosynthesis, bacteria, lycopene => spirilloxanthin (M01039)
* Astaxanthin biosynthesis, beta-carotene => astaxanthin (M01044)
* Zeaxanthin biosynthesis, lycopene => beta-carotene => zeaxanthin (M01045)

Related pathways:
* Terpenoid backbone biosynthesis
